Path2Models BMID000000140716: Retinol metabolism
Organism: Synechocystis sp. PCC 6803 substr. PCC-N
3 reactions and 2 genes.
The model assigns no subsystems; reactions are grouped by the KEGG pathway of their KEGG reaction, so a group may be only a fragment of its pathway. Arrows are two-way because the pipeline did not curate directions.

reaction | equation | compartment | EC | gene rule | PMID
MNXR4592_i: retinol:NAD+ oxidoreductase | H(+) + NADH(2-) + retinal <-> all-trans-retinol + NAD(+) | intracellular | 1.1.1.1, 1.1.1.105 | SYNPCCN_0589 | -
MNXR4593_i: retinol: NADP+ oxidoreductase | H(+) + retinal + NADPH <-> all-trans-retinol + NADP(+) | intracellular | 1.1.1.-, 1.1.1.105, 1.1.1.300 | SYNPCCN_0589 | -
MNXR6164_i: retinyl-palmitate palmitohydrolase | H2O + all-trans-retinyl palmitate <-> H(+) + palmitate + all-trans-retinol | intracellular | 3.1.1.-, 3.1.1.1, 3.1.1.13, 3.1.1.21, 3.1.1.3, 3.1.1.64 | MetaCyc_GJOT_651_MONOMER | -

Genes: SYNPCCN_0589, MetaCyc_GJOT_651_MONOMER